Valine, leucine and isoleucine biosynthesis - Mycobacterium canettii CIPT 140060008
KEGG pathway mcq00290
Organism: Mycobacterium canettii CIPT 140060008 (Prokaryotes > Bacteria > Actinomycetota > Mycobacterium)
The steps and any description are KEGG's general ones. This genome's genes are matched to them by orthology.
Class: Metabolism > Amino acid metabolism

Valine/isoleucine biosynthesis, pyruvate => valine / 2-oxobutanoate => isoleucine (module M00019, complete in this genome)
Step 1: Pyruvate => (S)-2-Acetolactate. (S)-2-Acetolactate + CO2 <=> 2 Pyruvate (R00226, EC 2.2.1.6). Catalysed by acetolactate synthase I/II/III large subunit: ilvB (BN44_60490), BN44_80146, ilvX (BN44_90003); acetolactate synthase I/III small subunit: ilvH (BN44_60489).
Step 2: (S)-2-Acetolactate <=> 3-Hydroxy-3-methyl-2-oxobutanoic acid (R05071, EC 1.1.1.86). Catalysed by ketol-acid reductoisomerase: ilvC (BN44_60488).
Step 3: 3-Hydroxy-3-methyl-2-oxobutanoic acid <=> (R)-2,3-Dihydroxy-3-methylbutanoate. (R)-2,3-Dihydroxy-3-methylbutanoate + NADP+ <=> 3-Hydroxy-3-methyl-2-oxobutanoic acid + NADPH + H+ (R04440, EC 1.1.1.86). Catalysed by ketol-acid reductoisomerase: ilvC.
* Alternative to steps 2-3: (S)-2-Acetolactate => (R)-2,3-Dihydroxy-3-methylbutanoate. (R)-2,3-Dihydroxy-3-methylbutanoate + NADP+ <=> (S)-2-Acetolactate + NADPH + H+ (R04439, EC 1.1.1.86). Catalysed by ketol-acid reductoisomerase: ilvC.
Step 4: (R)-2,3-Dihydroxy-3-methylbutanoate => 3-Methyl-2-oxobutanoic acid. (R)-2,3-Dihydroxy-3-methylbutanoate <=> 3-Methyl-2-oxobutanoic acid + H2O (R04441, EC 4.2.1.9). Catalysed by dihydroxy-acid dehydratase: ilvD (BN44_10222).
Step 5: 3-Methyl-2-oxobutanoic acid => L-Valine. L-Valine + 2-Oxoglutarate <=> 3-Methyl-2-oxobutanoic acid + L-Glutamate (R01214, EC 2.6.1.42). Catalysed by branched-chain amino acid aminotransferase: ilvE (BN44_50147).
Step 6: New starting compound: 2-Oxobutanoate => (S)-2-Aceto-2-hydroxybutanoate. Pyruvate + 2-Oxobutanoate <=> (S)-2-Aceto-2-hydroxybutanoate + CO2 (R08648, EC 2.2.1.6). Catalysed by acetolactate synthase I/II/III large subunit: ilvB, BN44_80146, ilvX; acetolactate synthase I/III small subunit: ilvH.
Step 7: (S)-2-Aceto-2-hydroxybutanoate <=> (R)-3-Hydroxy-3-methyl-2-oxopentanoate (R05069, EC 1.1.1.86). Catalysed by ketol-acid reductoisomerase: ilvC.
Step 8: (R)-3-Hydroxy-3-methyl-2-oxopentanoate <=> (R)-2,3-Dihydroxy-3-methylpentanoate. (R)-2,3-Dihydroxy-3-methylpentanoate + NADP+ <=> (R)-3-Hydroxy-3-methyl-2-oxopentanoate + NADPH + H+ (R05068, EC 1.1.1.86). Catalysed by ketol-acid reductoisomerase: ilvC.
Step 9: (R)-2,3-Dihydroxy-3-methylpentanoate => (S)-3-Methyl-2-oxopentanoic acid. (R)-2,3-Dihydroxy-3-methylpentanoate <=> (S)-3-Methyl-2-oxopentanoic acid + H2O (R05070, EC 4.2.1.9). Catalysed by dihydroxy-acid dehydratase: ilvD.
Step 10: (S)-3-Methyl-2-oxopentanoic acid => L-Isoleucine. L-Isoleucine + 2-Oxoglutarate <=> (S)-3-Methyl-2-oxopentanoic acid + L-Glutamate (R02199, EC 2.6.1.42). Catalysed by branched-chain amino acid aminotransferase: ilvE.

Leucine biosynthesis, 2-oxoisovalerate => 2-oxoisocaproate (module M00432, complete in this genome)
Step 1: 3-Methyl-2-oxobutanoic acid + Acetyl-CoA => alpha-Isopropylmalate. alpha-Isopropylmalate + CoA <=> Acetyl-CoA + 3-Methyl-2-oxobutanoic acid + H2O (R01213, EC 2.3.3.13). Catalysed by 2-isopropylmalate synthase: leuA (BN44_120109).
Step 2: alpha-Isopropylmalate <=> (2R,3S)-3-Isopropylmalate. alpha-Isopropylmalate <=> 2-Isopropylmaleate + H2O (R03968, EC 4.2.1.33). Catalysed by 3-isopropylmalate/(R)-2-methylmalate dehydratase large subunit: leuC (BN44_60472); 3-isopropylmalate/(R)-2-methylmalate dehydratase small subunit: leuD (BN44_60471). Then: (2R,3S)-3-Isopropylmalate <=> 2-Isopropylmaleate + H2O (R04001, EC 4.2.1.33). Catalysed by 3-isopropylmalate/(R)-2-methylmalate dehydratase large subunit: leuC; 3-isopropylmalate/(R)-2-methylmalate dehydratase small subunit: leuD.
Step 3: (2R,3S)-3-Isopropylmalate => 4-Methyl-2-oxopentanoate. (2R,3S)-3-Isopropylmalate + NAD+ <=> (2S)-2-Isopropyl-3-oxosuccinate + NADH + H+ (R04426, EC 1.1.1.85). Catalysed by 3-isopropylmalate dehydrogenase: leuB (BN44_60479). Then: 4-Methyl-2-oxopentanoate + CO2 <=> (2S)-2-Isopropyl-3-oxosuccinate (R01652). Non-enzymatic.

Isoleucine biosynthesis, pyruvate => 2-oxobutanoate (module M00535, partly present)
Step 1: Pyruvate => (R)-2-Methylmalate. Reaction R07399. No gene is listed for this step.
Step 2: (R)-2-Methylmalate => 2-Methylmaleate. (R)-2-Methylmalate <=> 2-Methylmaleate + H2O (R03896, EC 4.2.1.35). Catalysed by 3-isopropylmalate/(R)-2-methylmalate dehydratase large subunit: leuC; 3-isopropylmalate/(R)-2-methylmalate dehydratase small subunit: leuD.
Step 3: 2-Methylmaleate => D-erythro-3-Methylmalate. 2-Methylmaleate + H2O <=> D-erythro-3-Methylmalate (R03898, EC 4.2.1.35). Catalysed by 3-isopropylmalate/(R)-2-methylmalate dehydratase large subunit: leuC; 3-isopropylmalate/(R)-2-methylmalate dehydratase small subunit: leuD.
Step 4: D-erythro-3-Methylmalate => 2-Oxobutanoate. 2-Oxobutanoate + CO2 + NADH + H+ <=> D-erythro-3-Methylmalate + NAD+ (R00994, EC 1.1.1.85). Catalysed by 3-isopropylmalate dehydrogenase: leuB.

Further reactions
* L-Threonine => 2-Oxobutanoate. L-Threonine <=> 2-Oxobutanoate + Ammonia (R00996, EC 4.3.1.19). Catalysed by threonine dehydratase: ilvA (BN44_20124).
* 3-Methyl-2-oxobutanoic acid <=> L-Valine. L-Valine + Pyruvate <=> 3-Methyl-2-oxobutanoic acid + L-Alanine (R01215, EC 2.6.1.66). Catalysed by alanine-synthesizing transaminase: aspC (BN44_10377).
* L-Leucine <=> 4-Methyl-2-oxopentanoate. L-Leucine + 2-Oxoglutarate <=> 4-Methyl-2-oxopentanoate + L-Glutamate (R01090, EC 2.6.1.42). Catalysed by branched-chain amino acid aminotransferase: ilvE.

Modules complete in this genome
* Valine/isoleucine biosynthesis, pyruvate => valine / 2-oxobutanoate => isoleucine (M00019)
* Isoleucine biosynthesis, threonine => 2-oxobutanoate => isoleucine (M00570)
* Leucine biosynthesis, 2-oxoisovalerate => 2-oxoisocaproate (M00432)
